One subsystem of AGORA2 Staphylococcus aureus subsp aureus 21259, a genome-scale metabolic model of Staphylococcus aureus subsp aureus 21259, version 2.01: 161 reactions and 22 genes.

reaction | equation | compartment | EC | gene rule | PMID
14-methyl-hexa-decanoyl-ACP[acyl-carrier-protein] transferase | 14-methyl-hexa-decanoyl-ACP + CoA <-> acyl carrier protein + fa12coa,Anteiso-C17:0 CoA Anteisoheptadecanoyl-CoA | cytosol | 2.3.1.180 | SA21259_RS15605 | -
2-methylbutanoyl-CoA[acyl-carrier-protein] transferase | 2-methylbutanoyl-CoA(4-) + acyl carrier protein <-> 2-methylbutanoyl-ACP,2-methylbutyryl-ACP + CoA | cytosol | 2.3.1.180 | SA21259_RS15605 | -
12-methyl-tetra-decanoyl-ACP[acyl-carrier-protein] transferase | 12-methyl-tetra-decanoyl-ACP + CoA <-> acyl carrier protein + fa4coa,Anteiso-C15:0 CoA Anteisopentadecanoyl-CoA | cytosol | 2.3.1.180 | SA21259_RS15605 | -
2-methylpropionyl-CoA[acyl-carrier-protein] transferase | acyl carrier protein + isobutyryl-CoA(4-) <-> 2-methylpropionyl-ACP,isobutyryl-ACP + CoA | cytosol | 2.3.1.180 | SA21259_RS15605 | -
14-methyl-pentadecanoyl-ACP[acyl-carrier-protein] transferase | 14-methyl-pentadecanoyl-ACP + CoA <-> acyl carrier protein + fa6coa,Iso-C16:0 CoA Isohexadecanoyl-CoA | cytosol | 2.3.1.180 | SA21259_RS15605 | -
15-methyl-hexa-decanoyl-ACP[acyl-carrier-protein] transferase | 15-methyl-hexa-decanoyl-ACP + CoA <-> acyl carrier protein + fa11coa, Iso-C17:0 CoA Isoheptadecanoyl-CoA | cytosol | 2.3.1.180 | SA21259_RS15605 | -
13-methyl-tetra-decanoyl-ACP[acyl-carrier-protein] transferase | 13-methyl-tetra-decanoyl-ACP + CoA <-> acyl carrier protein + fa3coa,Iso-C15:0 CoA Isopentadecanoyl-CoA | cytosol | 2.3.1.180 | SA21259_RS15605 | -
12-methyl-tridecanoyl-ACP[acyl-carrier-protein] transferase | 12-methyl-tridecanoyl-ACP + CoA <-> acyl carrier protein + fa1coa,Iso-C14:0 CoA Isotetradecanoyl-CoA | cytosol | 2.3.1.180 | SA21259_RS15605 | -
3-methylbutanoyl-CoA[acyl-carrier-protein] transferase | acyl carrier protein + Isovaleryl-CoA <-> 3-methylbutanoyl-ACP,isovaleryl-ACP + CoA | cytosol | 2.3.1.180 | SA21259_RS15605 | -
hexadecanoyl-ACP[acyl-carrier-protein] transferase | CoA + Palmitoyl-ACP (n-C16:0ACP) <-> acyl carrier protein + Palmitoyl-CoA (n-C16:0CoA) | cytosol | 2.3.1.180 | SA21259_RS15605 | -
stearyl-ACP[acyl-carrier-protein] transferase | CoA + Octadecanoyl-ACP (n-C18:0ACP) <-> acyl carrier protein + Stearoyl-CoA (n-C18:0CoA) | cytosol | 2.3.1.180 | SA21259_RS15605 | -
tetradecanoyl-ACP[acyl-carrier-protein] transferase | CoA + Myristoyl-ACP (n-C14:0ACP) <-> acyl carrier protein + Tetradecanoyl-CoA (n-C14:0CoA) | cytosol | 2.3.1.180 | SA21259_RS15605 | -
myristoyl-1-acylglycerol-3-phosphate O-acyltransferase | 1-tetradecanoyl-sn-glycerol 3-phosphate + Tetradecanoyl-CoA (n-C14:0CoA) -> CoA + 1,2-ditetradecanoyl-sn-glycerol 3-phosphate | cytosol | 2.3.1.51 | SA21259_RS11620 | -
CDP-diacylglycerol synthetase (n-C14:0) | CTP + H+ + 1,2-ditetradecanoyl-sn-glycerol 3-phosphate -> CDP-1,2-ditetradecanoylglycerol + Diphosphate | cytosol | 2.7.7.41 | SA21259_RS08090 | -
Phosphatidylglycerol synthase (n-C14:0) | CDP-1,2-ditetradecanoylglycerol + Glycerol 3-phosphate -> CMP + H+ + Phosphatidylglycerophosphate (ditetradecanoyl, n-C14:0) | cytosol | 2.7.8.5 | SA21259_RS07980 | -
stearoyl-1-acylglycerol-3-phosphate O-acyltransferase | 1-octadecanoyl-sn-glycerol 3-phosphate + Stearoyl-CoA (n-C18:0CoA) -> CoA + 1,2-dioctadecanoyl-sn-glycerol 3-phosphate | cytosol | 2.3.1.51 | SA21259_RS11620 | -
CDP-diacylglycerol synthetase (n-C18:0) | CTP + H+ + 1,2-dioctadecanoyl-sn-glycerol 3-phosphate -> CDP-1,2-dioctadecanoylglycerol + Diphosphate | cytosol | 2.7.7.41 | SA21259_RS08090 | -
Phosphatidylglycerol synthase (n-C18:0) | CDP-1,2-dioctadecanoylglycerol + Glycerol 3-phosphate -> CMP + H+ + Phosphatidylglycerophosphate (dioctadecanoyl, n-C18:0) | cytosol | 2.7.8.5 | SA21259_RS07980 | -
phosphatidylglycerol phosphate phosphatase (n-C18:0) | H2O + Phosphatidylglycerophosphate (dioctadecanoyl, n-C18:0) -> Phosphatidylglycerol (dioctadecanoyl, n-C18:0) + phosphate | cytosol | 3.1.3.27 | - | -
stearoyl-cardiolipin synthase | 2 Phosphatidylglycerol (dioctadecanoyl, n-C18:0) <-> cardiolipin (tetraoctadecanoyl, n-C18:0) + Glycerol | cytosol | 2.7.8.- | SA21259_RS07775 or SA21259_RS07105 | -
myristoyl-cardiolipin synthase | 2 Phosphatidylglycerol (ditetradecanoyl, n-C14:0) <-> cardiolipin (tetratetradecanoyl, n-C14:0) + Glycerol | cytosol | 2.7.8.- | SA21259_RS07105 or SA21259_RS07775 | -
palmitoyl-cardiolipin synthase | 2 Phosphatidylglycerol (dihexadecanoyl, n-C16:0) <-> cardiolipin (tetrahexadecanoyl, n-C16:0) + Glycerol | cytosol | 2.7.8.- | SA21259_RS07105 or SA21259_RS07775 | -
anteisopentadecanoyl-cardiolipin synthase | 2 Phosphatidylglycerol (12-methyl-tetradecanoyl, anteiso-C15) <-> cardiolipin (12-methyl-tetradecanoyl, anteiso-C15) + Glycerol | cytosol | 2.7.8.- | SA21259_RS07775 or SA21259_RS07105 | -
anteisoheptadecanoyl-cardiolipin synthase | 2 Phosphatidylglycerol (14-methyl-hexadecanoyl, anteiso-C17) <-> cardiolipin (14-methyl-hexadecanoyl, anteiso-C17) + Glycerol | cytosol | 2.7.8.- | SA21259_RS07105 or SA21259_RS07775 | -
isotetradecanoyl-cardiolipin synthase | 2 Phosphatidylglycerol (12-methyltridecanoyl, iso-C14) <-> cardiolipin (12-methyl-tridecanoyl, iso-C14) + Glycerol | cytosol | 2.7.8.- | SA21259_RS07105 or SA21259_RS07775 | -
isopentadecanoyl-cardiolipin synthase | 2 Phosphatidylglycerol (13-methyltetradecanoyl, iso-C15) <-> cardiolipin (13-methyl-tetradecanoyl, iso-C15) + Glycerol | cytosol | 2.7.8.- | SA21259_RS07105 or SA21259_RS07775 | -
isohexadecanoyl-cardiolipin synthase | 2 Phosphatidylglycerol (14-methylpentadecanoyl, iso-C16) <-> cardiolipin (14-methyl-pentadecanoyl, iso-C16) + Glycerol | cytosol | 2.7.8.- | SA21259_RS07775 or SA21259_RS07105 | -
isoheptadecanoyl-cardiolipin synthase | 2 Phosphatidylglycerol (15-methyl-hexadecanoyl, iso-C17) <-> cardiolipin (15-methyl-hexadecanoyl, iso-C17) + Glycerol | cytosol | 2.7.8.- | SA21259_RS07105 or SA21259_RS07775 | -
Glycerol Kinase | ATP + Glycerol -> ADP + Glycerol 3-phosphate + H+ | cytosol | 2.7.1.30 | SA21259_RS07900 | -
glycerol-3-phosphate acyltransferase (C12:0) | Dodecanoyl-ACP (n-C12:0ACP) + Glycerol 3-phosphate -> 1-acyl-sn-glycerol 3-phosphate(2-) + acyl carrier protein | cytosol | 2.3.1.15 | SA21259_RS15610 and SA21259_RS07595 | -
1-tetradecanoyl-sn-glycerol 3-phosphate O-acyltransferase (n-C12:0) | 1-acyl-sn-glycerol 3-phosphate(2-) + Dodecanoyl-ACP (n-C12:0ACP) -> acyl carrier protein + 1,2-didodecanoyl-sn-glycerol 3-phosphate | cytosol | 2.3.1.51 | SA21259_RS11620 | -
CDP-diacylglycerol synthetase (n-C12:0) | CTP + H+ + 1,2-didodecanoyl-sn-glycerol 3-phosphate -> CDP-1,2-didodecanoylglycerol + Diphosphate | cytosol | 2.7.7.41 | SA21259_RS08090 | -
Phosphatidylglycerol synthase (n-C12:0) | CDP-1,2-didodecanoylglycerol + Glycerol 3-phosphate -> CMP + H+ + Phosphatidylglycerophosphate (didodecanoyl, n-C12:0) | cytosol | 2.7.8.5 | SA21259_RS07980 | -
Lysophospholipase L1 (2-acylglycerophosphotidate, n-C12:0) | 1-acyl-sn-glycerol 3-phosphate(2-) + H2O -> laurate + Glycerol 3-phosphate + H+ | cytosol | 3.1.1.5 | SA21259_RS11830 or SA21259_RS07890 | -
glycerol-3-phosphate acyltransferase (C14:0) | Glycerol 3-phosphate + Myristoyl-ACP (n-C14:0ACP) -> 1-tetradecanoyl-sn-glycerol 3-phosphate + acyl carrier protein | cytosol | 2.3.1.15 | SA21259_RS07595 and SA21259_RS15610 | -
1-tetradecanoyl-sn-glycerol 3-phosphate O-acyltransferase (n-C14:0) | 1-tetradecanoyl-sn-glycerol 3-phosphate + Myristoyl-ACP (n-C14:0ACP) -> acyl carrier protein + 1,2-ditetradecanoyl-sn-glycerol 3-phosphate | cytosol | 2.3.1.51 | SA21259_RS11620 | -
Lysophospholipase L1 (2-acylglycerophosphotidate, n-C14:0) | 1-tetradecanoyl-sn-glycerol 3-phosphate + H2O -> Glycerol 3-phosphate + H+ + tetradecanoate (n-C14:0) | cytosol | 3.1.1.5 | SA21259_RS07890 or SA21259_RS11830 | -
glycerol-3-phosphate acyltransferase (C14:1) | Glycerol 3-phosphate + cis-tetradec-7-enoyl-[acyl-carrier protein] (n-C14:1) -> 1-tetradec-7-enoyl-sn-glycerol 3-phosphate + acyl carrier protein | cytosol | 2.3.1.15 | SA21259_RS07595 and SA21259_RS15610 | -
1-tetradec-7-enoyl-sn-glycerol 3-phosphate O-acyltransferase (n-C14:1) | 1-tetradec-7-enoyl-sn-glycerol 3-phosphate + cis-tetradec-7-enoyl-[acyl-carrier protein] (n-C14:1) -> acyl carrier protein + 1,2-ditetradec-7-enoyl-sn-glycerol 3-phosphate | cytosol | 2.3.1.51 | SA21259_RS11620 | -
CDP-diacylglycerol synthetase (n-C14:1) | CTP + H+ + 1,2-ditetradec-7-enoyl-sn-glycerol 3-phosphate -> CDP-1,2-ditetradec-7-enoylglycerol + Diphosphate | cytosol | 2.7.7.41 | SA21259_RS08090 | -
Phosphatidylglycerol synthase (n-C14:1) | CDP-1,2-ditetradec-7-enoylglycerol + Glycerol 3-phosphate -> CMP + H+ + Phosphatidylglycerophosphate (ditetradec-7-enoyl, n-C14:1) | cytosol | 2.7.8.5 | SA21259_RS07980 | -
Lysophospholipase L1 (2-acylglycerophosphotidate, n-C14:1) | 1-tetradec-7-enoyl-sn-glycerol 3-phosphate + H2O -> Glycerol 3-phosphate + H+ + tetradecenoate (n-C14:1) | cytosol | 3.1.1.5 | SA21259_RS11830 or SA21259_RS07890 | -
glycerol-3-phosphate acyltransferase (C16:0) | Glycerol 3-phosphate + Palmitoyl-ACP (n-C16:0ACP) -> 1-hexadecanoyl-sn-glycerol 3-phosphate + acyl carrier protein | cytosol | 2.3.1.15 | SA21259_RS15610 and SA21259_RS07595 | -
palmitoyl-1-acylglycerol-3-phosphate O-acyltransferase | 1-hexadecanoyl-sn-glycerol 3-phosphate + Palmitoyl-CoA (n-C16:0CoA) -> CoA + 1,2-dihexadecanoyl-sn-glycerol 3-phosphate | cytosol | 2.3.1.51 | SA21259_RS11620 | -
CDP-diacylglycerol synthetase (n-C16:0) | CTP + H+ + 1,2-dihexadecanoyl-sn-glycerol 3-phosphate -> CDP-1,2-dihexadecanoylglycerol + Diphosphate | cytosol | 2.7.7.41 | SA21259_RS08090 | -
Phosphatidylglycerol synthase (n-C16:0) | CDP-1,2-dihexadecanoylglycerol + Glycerol 3-phosphate -> CMP + H+ + Phosphatidylglycerophosphate (dihexadecanoyl, n-C16:0) | cytosol | 2.7.8.5 | SA21259_RS07980 | -
1-hexadecanoyl-sn-glycerol 3-phosphate O-acyltransferase (n-C16:0) | 1-hexadecanoyl-sn-glycerol 3-phosphate + Palmitoyl-ACP (n-C16:0ACP) -> acyl carrier protein + 1,2-dihexadecanoyl-sn-glycerol 3-phosphate | cytosol | 2.3.1.51 | SA21259_RS11620 | -
Lysophospholipase L1 (2-acylglycerophosphotidate, n-C16:0) | 1-hexadecanoyl-sn-glycerol 3-phosphate + H2O -> Glycerol 3-phosphate + H+ + Hexadecanoate (n-C16:0) | cytosol | 3.1.1.5 | SA21259_RS11830 or SA21259_RS07890 | -
glycerol-3-phosphate acyltransferase (C16:1) | Glycerol 3-phosphate + cis-hexadec-9-enoyl-[acyl-carrier protein] (n-C16:1) -> 1-hexadec-9-enoyl-sn-glycerol 3-phosphate + acyl carrier protein | cytosol | 2.3.1.15 | SA21259_RS15610 and SA21259_RS07595 | -
1-hexadec-7-enoyl-sn-glycerol 3-phosphate O-acyltransferase (n-C16:1) | 1-hexadec-9-enoyl-sn-glycerol 3-phosphate + cis-hexadec-9-enoyl-[acyl-carrier protein] (n-C16:1) -> acyl carrier protein + 1,2-dihexadec-9-enoyl-sn-glycerol 3-phosphate | cytosol | 2.3.1.51 | SA21259_RS11620 | -
CDP-diacylglycerol synthetase (n-C16:1) | CTP + H+ + 1,2-dihexadec-9-enoyl-sn-glycerol 3-phosphate -> CDP-1,2-dihexadec-9-enoylglycerol + Diphosphate | cytosol | 2.7.7.41 | SA21259_RS08090 | -
Phosphatidylglycerol synthase (n-C16:1) | CDP-1,2-dihexadec-9-enoylglycerol + Glycerol 3-phosphate -> CMP + H+ + Phosphatidylglycerophosphate (dihexadec-9-enoyl, n-C16:1) | cytosol | 2.7.8.5 | SA21259_RS07980 | -
Lysophospholipase L1 (2-acylglycerophosphotidate, n-C16:1) | 1-hexadec-9-enoyl-sn-glycerol 3-phosphate + H2O -> Glycerol 3-phosphate + H+ + Hexadecenoate (n-C16:1) | cytosol | 3.1.1.5 | SA21259_RS11830 or SA21259_RS07890 | -
glycerol-3-phosphate acyltransferase (C18:0) | Glycerol 3-phosphate + Octadecanoyl-ACP (n-C18:0ACP) -> 1-octadecanoyl-sn-glycerol 3-phosphate + acyl carrier protein | cytosol | 2.3.1.15 | SA21259_RS15610 and SA21259_RS07595 | -
1-octadecanoyl-sn-glycerol 3-phosphate O-acyltransferase (n-C18:0) | 1-octadecanoyl-sn-glycerol 3-phosphate + Octadecanoyl-ACP (n-C18:0ACP) -> acyl carrier protein + 1,2-dioctadecanoyl-sn-glycerol 3-phosphate | cytosol | 2.3.1.51 | SA21259_RS11620 | -
Phosphatidate phosphatase (n-C18:0) | H2O + 1,2-dioctadecanoyl-sn-glycerol 3-phosphate -> 1,2-Diacyl-sn-glycerol (dioctadecanoyl, n-C18:0) + phosphate | cytosol | 3.1.3.4 | - | -
diacylglycerol kinase (n-C18:0) | 1,2-Diacyl-sn-glycerol (dioctadecanoyl, n-C18:0) + ATP -> ADP + H+ + 1,2-dioctadecanoyl-sn-glycerol 3-phosphate | cytosol | 2.7.1.107 | SA21259_RS05380 | -
Lysophospholipase L1 (2-acylglycerophosphotidate, n-C18:0) | 1-octadecanoyl-sn-glycerol 3-phosphate + H2O -> Glycerol 3-phosphate + H+ + octadecanoate (n-C18:0) | cytosol | 3.1.1.5 | SA21259_RS11830 or SA21259_RS07890 | -
glycerol-3-phosphate acyltransferase (C18:1) | Glycerol 3-phosphate + cis-octadec-11-enoyl-[acyl-carrier protein] (n-C18:1) -> 1-octadec-11-enoyl-sn-glycerol 3-phosphate + acyl carrier protein | cytosol | 2.3.1.15 | SA21259_RS07595 and SA21259_RS15610 | -
1-octadec-7-enoyl-sn-glycerol 3-phosphate O-acyltransferase (n-C18:1) | 1-octadec-11-enoyl-sn-glycerol 3-phosphate + cis-octadec-11-enoyl-[acyl-carrier protein] (n-C18:1) -> acyl carrier protein + 1,2-dioctadec-11-enoyl-sn-glycerol 3-phosphate | cytosol | 2.3.1.51 | SA21259_RS11620 | -
CDP-diacylglycerol synthetase (n-C18:1) | CTP + H+ + 1,2-dioctadec-11-enoyl-sn-glycerol 3-phosphate -> CDP-1,2-dioctadec-11-enoylglycerol + Diphosphate | cytosol | 2.7.7.41 | SA21259_RS08090 | -
Phosphatidylglycerol synthase (n-C18:1) | CDP-1,2-dioctadec-11-enoylglycerol + Glycerol 3-phosphate -> CMP + H+ + Phosphatidylglycerophosphate (dioctadec-11-enoyl, n-C18:1) | cytosol | 2.7.8.5 | SA21259_RS07980 | -
Lysophospholipase L1 (2-acylglycerophosphotidate, n-C18:1) | 1-octadec-11-enoyl-sn-glycerol 3-phosphate + H2O -> Glycerol 3-phosphate + H+ + octadecenoate (n-C18:1) | cytosol | 3.1.1.5 | SA21259_RS07890 or SA21259_RS11830 | -
anteisopentadecanoyl-glycerol-3-phosphate O-acyltransferase | fa4coa,Anteiso-C15:0 CoA Anteisopentadecanoyl-CoA + Glycerol 3-phosphate + H+ -> 1-anteisopentadecanoyl-sn-glycerol 3-phosphate (12-methyl-tetradecanoyl, anteiso-C15) + CoA | cytosol | 2.3.1.15 | SA21259_RS07595 and SA21259_RS15610 | -
anteisopentadecanoyl-1-acylglycerol-3-phosphate O-acyltransferase | 1-anteisopentadecanoyl-sn-glycerol 3-phosphate (12-methyl-tetradecanoyl, anteiso-C15) + fa4coa,Anteiso-C15:0 CoA Anteisopentadecanoyl-CoA -> CoA + H+ + 1,2-dianteisopentadecanoyl-sn-glycerol 3-phosphate (12-methyl-tetradecanoyl, anteiso-C15) | cytosol | 2.3.1.51 | SA21259_RS11620 | -
anteisopentadecanoyl-phosphatidate cytidylyltransferase | CTP + H+ + 1,2-dianteisopentadecanoyl-sn-glycerol 3-phosphate (12-methyl-tetradecanoyl, anteiso-C15) -> CDP-1,2-dianteisopentadecanoylglycerol (12-methyl-tetradecanoyl, anteiso-C15) + Diphosphate | cytosol | 2.7.7.41 | SA21259_RS08090 | -
anteisopentadecanoyl-CDPdiacylglycerolsn-glycerol-3-phosphate 3-phosphatidyltransferase | CDP-1,2-dianteisopentadecanoylglycerol (12-methyl-tetradecanoyl, anteiso-C15) + Glycerol 3-phosphate -> CMP + H+ + Phosphatidylglycerophosphate (12-methyl-tetradecanoyl, anteiso-C15) | cytosol | 2.7.8.5 | SA21259_RS07980 | -
anteisoheptadecanoyl-glycerol-3-phosphate O-acyltransferase | fa12coa,Anteiso-C17:0 CoA Anteisoheptadecanoyl-CoA + Glycerol 3-phosphate -> 1-anteisoheptadecanoyl-sn-glycerol 3-phosphate (14-methyl-hexadecanoyl, anteiso-C17) + CoA | cytosol | 2.3.1.15 | SA21259_RS15610 and SA21259_RS07595 | -
anteisoheptadecanoyl-1-acylglycerol-3-phosphate O-acyltransferase | 1-anteisoheptadecanoyl-sn-glycerol 3-phosphate (14-methyl-hexadecanoyl, anteiso-C17) + fa12coa,Anteiso-C17:0 CoA Anteisoheptadecanoyl-CoA -> CoA + 1,2-dianteisoheptadecanoyl-sn-glycerol 3-phosphate (14-methyl-hexadecanoyl, anteiso-C17) | cytosol | 2.3.1.51 | SA21259_RS11620 | -
anteisoheptadecanoyl-phosphatidate cytidylyltransferase | CTP + H+ + 1,2-dianteisoheptadecanoyl-sn-glycerol 3-phosphate (14-methyl-hexadecanoyl, anteiso-C17) -> CDP-1,2-dianteisoheptadecanoylglycerol (14-methyl-hexadecanoyl, anteiso-C17) + Diphosphate | cytosol | 2.7.7.41 | SA21259_RS08090 | -
anteisoheptadecanoyl-CDPdiacylglycerolsn-glycerol-3-phosphate 3-phosphatidyltransferase | CDP-1,2-dianteisoheptadecanoylglycerol (14-methyl-hexadecanoyl, anteiso-C17) + Glycerol 3-phosphate -> CMP + H+ + Phosphatidylglycerophosphate (14-methyl-hexadecanoyl, anteiso-C17) | cytosol | 2.7.8.5 | SA21259_RS07980 | -
anteisoheptadecanoyl-Phosphatidylglycerophosphate phosphohydrolase | H2O + Phosphatidylglycerophosphate (14-methyl-hexadecanoyl, anteiso-C17) -> Phosphatidylglycerol (14-methyl-hexadecanoyl, anteiso-C17) + phosphate | cytosol | 3.1.3.27 | - | -
anteisoheptadecanoyl-CDPdiacylglycerol-serine O-phosphatidyltransferase | CDP-1,2-dianteisoheptadecanoylglycerol (14-methyl-hexadecanoyl, anteiso-C17) + L-serine -> CMP + H+ + Phosphatidylserine (14-methyl-hexadecanoyl, anteiso-C17) | cytosol | 2.7.8.8 | - | -
anteisoheptadecanoyl-phosphatidylserine decarboxylase | H+ + Phosphatidylserine (14-methyl-hexadecanoyl, anteiso-C17) -> CO2 + Phosphatidylethanolamine (14-methyl-hexadecanoyl, anteiso-C17) | cytosol | 4.1.1.65 | - | -
anteisoheptadecanoyl-phosphatidic acid phosphatase | H2O + 1,2-dianteisoheptadecanoyl-sn-glycerol 3-phosphate (14-methyl-hexadecanoyl, anteiso-C17) -> 1,2-Dianteisoheptadecanoyl-sn-glycerol + phosphate | cytosol | 3.1.3.4 | - | -
anteisoheptadecanoyl-UDP-glucosyltransferase (monoglucosyl) | 1,2-Dianteisoheptadecanoyl-sn-glycerol + UDPglucose <-> H+ + Monoglucosyl-1,2 dianteisoheptadecanoylglycerol + UDP | cytosol | - | SA21259_RS14335 | -
anteisoheptadecanoyl-UDP-glucosyltransferase (diglucosyl) | Monoglucosyl-1,2 dianteisoheptadecanoylglycerol + UDPglucose <-> Diglucosyl-1,2 dianteisoheptadecanoylglycerol + H+ + UDP | cytosol | - | SA21259_RS14335 | -
anteisoheptadecanoyl-Diacylglycerol kinase | 1,2-Dianteisoheptadecanoyl-sn-glycerol + ATP -> ADP + H+ + 1,2-dianteisoheptadecanoyl-sn-glycerol 3-phosphate (14-methyl-hexadecanoyl, anteiso-C17) | cytosol | 2.7.1.107 | SA21259_RS05380 | -
isotetradecanoyl-glycerol-3-phosphate O-acyltransferase | Glycerol 3-phosphate + H+ + fa1coa,Iso-C14:0 CoA Isotetradecanoyl-CoA -> 1-isotetradecanoyl-sn-glycerol 3-phosphate (12-methyl-tridecanoyl, iso-C14) + CoA | cytosol | 2.3.1.15 | SA21259_RS15610 and SA21259_RS07595 | -
isotetradecanoyl-1-acylglycerol-3-phosphate O-acyltransferase | 1-isotetradecanoyl-sn-glycerol 3-phosphate (12-methyl-tridecanoyl, iso-C14) + fa1coa,Iso-C14:0 CoA Isotetradecanoyl-CoA -> CoA + H+ + 1,2-diisotetradecanoyl-sn-glycerol 3-phosphate (12-methyl-tridecanoyl, iso-C14) | cytosol | 2.3.1.51 | SA21259_RS11620 | -
isotetradecanoyl-phosphatidate cytidylyltransferase | CTP + H+ + 1,2-diisotetradecanoyl-sn-glycerol 3-phosphate (12-methyl-tridecanoyl, iso-C14) -> CDP-1,2-diisotetradecanoylglycerol (12-methyl-tridecanoyl, iso-C14) + Diphosphate | cytosol | 2.7.7.41 | SA21259_RS08090 | -
isotetradecanoyl-CDPdiacylglycerolsn-glycerol-3-phosphate 3-phosphatidyltransferase | CDP-1,2-diisotetradecanoylglycerol (12-methyl-tridecanoyl, iso-C14) + Glycerol 3-phosphate -> CMP + H+ + Phosphatidylglycerophosphate (12-methyltridecanoyl, iso-C14) | cytosol | 2.7.8.5 | SA21259_RS07980 | -
isopentadecanoyl-glycerol-3-phosphate O-acyltransferase | Glycerol 3-phosphate + H+ + fa3coa,Iso-C15:0 CoA Isopentadecanoyl-CoA -> 1-isopentadecanoyl-sn-glycerol 3-phosphate (13-methyl-tetradecanoyl, iso-C15) + CoA | cytosol | 2.3.1.15 | SA21259_RS15610 and SA21259_RS07595 | -
isopentadecanoyl-1-acylglycerol-3-phosphate O-acyltransferase | 1-isopentadecanoyl-sn-glycerol 3-phosphate (13-methyl-tetradecanoyl, iso-C15) + fa3coa,Iso-C15:0 CoA Isopentadecanoyl-CoA -> CoA + H+ + 1,2-diisopentadecanoyl-sn-glycerol 3-phosphate (13-methyl-tetradecanoyl, iso-C15) | cytosol | 2.3.1.51 | SA21259_RS11620 | -
isopentadecanoyl-phosphatidate cytidylyltransferase | CTP + H+ + 1,2-diisopentadecanoyl-sn-glycerol 3-phosphate (13-methyl-tetradecanoyl, iso-C15) -> CDP-1,2-diisopentadecanoylglycerol (13-methyl-tetradecanoyl, iso-C15) + Diphosphate | cytosol | 2.7.7.41 | SA21259_RS08090 | -
isopentadecanoyl-CDPdiacylglycerolsn-glycerol-3-phosphate 3-phosphatidyltransferase | CDP-1,2-diisopentadecanoylglycerol (13-methyl-tetradecanoyl, iso-C15) + Glycerol 3-phosphate -> CMP + H+ + Phosphatidylglycerophosphate (13-methyltetradecanoyl, iso-C15) | cytosol | 2.7.8.5 | SA21259_RS07980 | -
isohexadecanoyl-glycerol-3-phosphate O-acyltransferase | Glycerol 3-phosphate + H+ + fa6coa,Iso-C16:0 CoA Isohexadecanoyl-CoA -> 1-isohexadecanoyl-sn-glycerol 3-phosphate (14-methyl-pentadecanoyl, iso-C16) + CoA | cytosol | 2.3.1.15 | SA21259_RS15610 and SA21259_RS07595 | -
isohexadecanoyl-1-acylglycerol-3-phosphate O-acyltransferase | 1-isohexadecanoyl-sn-glycerol 3-phosphate (14-methyl-pentadecanoyl, iso-C16) + fa6coa,Iso-C16:0 CoA Isohexadecanoyl-CoA -> CoA + H+ + 1,2-diisohexadecanoyl-sn-glycerol 3-phosphate (14-methyl-pentadecanoyl, iso-C16) | cytosol | 2.3.1.51 | SA21259_RS11620 | -
isohexadecanoyl-phosphatidate cytidylyltransferase | CTP + H+ + 1,2-diisohexadecanoyl-sn-glycerol 3-phosphate (14-methyl-pentadecanoyl, iso-C16) -> CDP-1,2-diisohexadecanoylglycerol (14-methyl-pentadecanoyl, iso-C16) + Diphosphate | cytosol | 2.7.7.41 | SA21259_RS08090 | -
isohexadecanoyl-CDPdiacylglycerolsn-glycerol-3-phosphate 3-phosphatidyltransferase | CDP-1,2-diisohexadecanoylglycerol (14-methyl-pentadecanoyl, iso-C16) + Glycerol 3-phosphate -> CMP + H+ + Phosphatidylglycerophosphate (14-methylpentadecanoyl, iso-C16) | cytosol | 2.7.8.5 | SA21259_RS07980 | -
isoheptadecanoyl-glycerol-3-phosphate O-acyltransferase | Glycerol 3-phosphate + fa11coa, Iso-C17:0 CoA Isoheptadecanoyl-CoA -> 1-isoheptadecanoyl-sn-glycerol 3-phosphate (15-methyl-hexadecanoyl, iso-C17) + CoA | cytosol | 2.3.1.15 | SA21259_RS15610 and SA21259_RS07595 | -
isoheptadecanoyl-1-acylglycerol-3-phosphate O-acyltransferase | 1-isoheptadecanoyl-sn-glycerol 3-phosphate (15-methyl-hexadecanoyl, iso-C17) + fa11coa, Iso-C17:0 CoA Isoheptadecanoyl-CoA -> CoA + 1,2-diisoheptadecanoyl-sn-glycerol 3-phosphate (15-methyl-hexadecanoyl, iso-C17) | cytosol | 2.3.1.51 | SA21259_RS11620 | -
isoheptadecanoyl-phosphatidate cytidylyltransferase | CTP + H+ + 1,2-diisoheptadecanoyl-sn-glycerol 3-phosphate (15-methyl-hexadecanoyl, iso-C17) -> CDP-1,2-diisoheptadecanoylglycerol (15-methyl-hexadecanoyl, iso-C17) + Diphosphate | cytosol | 2.7.7.41 | SA21259_RS08090 | -
isoheptadecanoyl-CDPdiacylglycerolsn-glycerol-3-phosphate 3-phosphatidyltransferase | CDP-1,2-diisoheptadecanoylglycerol (15-methyl-hexadecanoyl, iso-C17) + Glycerol 3-phosphate -> CMP + H+ + Phosphatidylglycerophosphate (15-methyl-hexadecanoyl, iso-C17) | cytosol | 2.7.8.5 | SA21259_RS07980 | -
isoheptadecanoyl-Phosphatidylglycerophosphate phosphohydrolase | H2O + Phosphatidylglycerophosphate (15-methyl-hexadecanoyl, iso-C17) -> Phosphatidylglycerol (15-methyl-hexadecanoyl, iso-C17) + phosphate | cytosol | 3.1.3.27 | - | -
isoheptadecanoyl-CDPdiacylglycerol-serine O-phosphatidyltransferase | CDP-1,2-diisoheptadecanoylglycerol (15-methyl-hexadecanoyl, iso-C17) + L-serine -> CMP + H+ + Phosphatidylserine (15-methyl-hexadecanoyl, iso-C17) | cytosol | 2.7.8.8 | - | -
isoheptadecanoyl-phosphatidylserine decarboxylase | H+ + Phosphatidylserine (15-methyl-hexadecanoyl, iso-C17) -> CO2 + Phosphatidylethanolamine (15-methyl-hexadecanoyl, iso-C17) | cytosol | 4.1.1.65 | - | -
isoheptadecanoyl-phosphatidic acid phosphatase | H2O + 1,2-diisoheptadecanoyl-sn-glycerol 3-phosphate (15-methyl-hexadecanoyl, iso-C17) -> 1,2-Diisoheptadecanoyl-sn-glycerol + phosphate | cytosol | 3.1.3.4 | - | -
isoheptadecanoyl-Diacylglycerol kinase | 1,2-Diisoheptadecanoyl-sn-glycerol + ATP -> ADP + H+ + 1,2-diisoheptadecanoyl-sn-glycerol 3-phosphate (15-methyl-hexadecanoyl, iso-C17) | cytosol | 2.7.1.107 | SA21259_RS05380 | -
glycerol-3-phosphate cytidylyltransferase | CTP + Glycerol 3-phosphate + H+ -> CDPglycerol + Diphosphate | cytosol | 2.7.7.39 | SA21259_RS16785 | -
Glycerol-3-Phosphate Dehydrogenase (NAD) | Glycerol 3-phosphate + NAD+ <-> Dihydroxyacetone phosphate + H+ + NADH | cytosol | 1.1.1.94 | SA21259_RS04885 | -
Alkaline Phosphatase | Dihydroxyacetone phosphate + H2O -> glycerone + phosphate | cytosol | 3.1.3.1 | SA21259_RS06165 | -
glycerol-3-phosphate dehydrogenase (NADP) | Glycerol 3-phosphate + NADP+ -> Dihydroxyacetone phosphate + H+ + NADPH | cytosol | 1.1.1.94 | SA21259_RS04885 | -
glycerol-3-phosphate dehydrogenase (ubiquinone-8) | Glycerol 3-phosphate + Ubiquinone-8 -> Dihydroxyacetone phosphate + Ubiquinol-8 | cytosol | 1.1.99.5 | SA21259_RS07895 | -
glycerol-3-phosphate dehydrogenase (menaquinone-8) | Glycerol 3-phosphate + Menaquinone 8 -> Dihydroxyacetone phosphate + Menaquinol 8 | cytosol | 1.1.99.5 | SA21259_RS07895 | -
glycerol-3-phosphate dehydrogenase (demethylmenaquinone-8) | 2-Demethylmenaquinone 8 + Glycerol 3-phosphate -> 2-Demethylmenaquinol 8 + Dihydroxyacetone phosphate | cytosol | 1.1.99.5 | SA21259_RS07895 | -
glycerol 3 phosphate dehydrogenase FAD irreversible | FAD + Glycerol 3-phosphate -> Dihydroxyacetone phosphate + FADH2 | cytosol | - | SA21259_RS07895 | -
Phosphatidylserine syntase (n-C18:0) | CDP-1,2-dioctadecanoylglycerol + L-serine -> CMP + H+ + phosphatidylserine (dioctadecanoyl, n-C18:0) | cytosol | 2.7.8.8 | - | -
Phosphatidylserine decarboxylase (n-C18:0) | H+ + phosphatidylserine (dioctadecanoyl, n-C18:0) -> CO2 + phosphatidylethanolamine (dioctadecanoyl, n-C18:0) | cytosol | 4.1.1.65 | - | -
anteisopentadecanoyl-UDP-glucosyltransferase (monoglucosyl) | 1,2-Dianteisopentadecanoyl-sn-glycerol + UDPglucose <-> H+ + Monoglucosyl-1,2 dianteisopentadecanoylglycerol + UDP | cytosol | - | SA21259_RS14335 | -
anteisopentadecanoyl-UDP-glucosyltransferase (diglucosyl) | Monoglucosyl-1,2 dianteisopentadecanoylglycerol + UDPglucose <-> Diglucosyl-1,2 dianteisopentadecanoylglycerol + H+ + UDP | cytosol | - | SA21259_RS14335 | -
apolipoprotein N acyl transferase | Acetyl-CoA + H2O + 2,3,4,5-Tetrahydrodipicolinate <-> N Acetyl L 2 amino 6 oxopimelate + CoA | cytosol | 2.3.1.- | 904744.3.2012.peg | -
6-carboxyhexanoate-CoA ligase | ATP + CoA + Pimelate -> AMP + Pimeloyl-CoA + Diphosphate | cytosol | 6.2.1.14 | - | -
diacylglycerol kinase (n-C12:0) | 1,2-Diacyl-sn-glycerol (didodecanoyl, n-C12:0) + ATP -> ADP + H+ + 1,2-didodecanoyl-sn-glycerol 3-phosphate | cytosol | 2.7.1.107 | SA21259_RS05380 | -
diacylglycerol kinase (n-C14:0) | 1,2-Diacyl-sn-glycerol (ditetradecanoyl, n-C14:0) + ATP -> ADP + H+ + 1,2-ditetradecanoyl-sn-glycerol 3-phosphate | cytosol | 2.7.1.107 | SA21259_RS05380 | -
diacylglycerol kinase (n-C14:1) | 1,2-Diacyl-sn-glycerol (ditetradec-7-enoyl, n-C14:1) + ATP -> ADP + H+ + 1,2-ditetradec-7-enoyl-sn-glycerol 3-phosphate | cytosol | 2.7.1.107 | SA21259_RS05380 | -
diacylglycerol kinase (n-C16:0) | 1,2-Diacyl-sn-glycerol (dihexadecanoyl, n-C16:0) + ATP -> ADP + H+ + 1,2-dihexadecanoyl-sn-glycerol 3-phosphate | cytosol | 2.7.1.107 | SA21259_RS05380 | -
diacylglycerol kinase (n-C16:1) | 1,2-Diacyl-sn-glycerol (dihexadec-9-enoyl, n-C16:1) + ATP -> ADP + H+ + 1,2-dihexadec-9-enoyl-sn-glycerol 3-phosphate | cytosol | 2.7.1.107 | SA21259_RS05380 | -
diacylglycerol kinase (n-C18:1) | 1,2-Diacyl-sn-glycerol (dioctadec-11-enoyl, n-C18:1) + ATP -> ADP + H+ + 1,2-dioctadec-11-enoyl-sn-glycerol 3-phosphate | cytosol | 2.7.1.107 | SA21259_RS05380 | -
Glycerophosphodiester Phosphodiesterase (Glycerophosphocholine) | sn-Glycero-3-phosphocholine + H2O -> Choline + Glycerol 3-phosphate + H+ | cytosol | 3.1.4.2, 3.1.4.46 | SA21259_RS13795 or (SA21259_RS06540 or SA21259_RS09195 or SA21259_RS11585) | -
anteisopentadecanoyl-Diacylglycerol kinase | 1,2-Dianteisopentadecanoyl-sn-glycerol + ATP -> ADP + H+ + 1,2-dianteisopentadecanoyl-sn-glycerol 3-phosphate (12-methyl-tetradecanoyl, anteiso-C15) | cytosol | 2.7.1.107 | SA21259_RS05380 | -
isohexadecanoyl-Diacylglycerol kinase | 1,2-Diisohexadecanoyl-sn-glycerol + ATP -> ADP + H+ + 1,2-diisohexadecanoyl-sn-glycerol 3-phosphate (14-methyl-pentadecanoyl, iso-C16) | cytosol | 2.7.1.107 | SA21259_RS05380 | -
isopentadecanoyl-Diacylglycerol kinase | 1,2-Diisopentadecanoyl-sn-glycerol + ATP -> ADP + H+ + 1,2-diisopentadecanoyl-sn-glycerol 3-phosphate (13-methyl-tetradecanoyl, iso-C15) | cytosol | 2.7.1.107 | SA21259_RS05380 | -
isotetradecanoyl-Diacylglycerol kinase | 1,2-Diisotetradecanoyl-sn-glycerol + ATP -> ADP + H+ + 1,2-diisotetradecanoyl-sn-glycerol 3-phosphate (12-methyl-tridecanoyl, iso-C14) | cytosol | 2.7.1.107 | SA21259_RS05380 | -
Lysophospholipase L1 (2-acylglycerophosphoethanolamine, n-C12:0) | 1-Acyl-sn-glycero-3-phosphoethanolamine (n-C12:0) + H2O -> laurate + sn-Glycero-3-phosphoethanolamine + H+ | cytosol | 3.1.1.5 | SA21259_RS07890 or SA21259_RS11830 | -
Glycerophosphodiester phosphodiesterase (Glycerophosphoethanolamine) | sn-Glycero-3-phosphoethanolamine + H2O -> Ethanolamine + Glycerol 3-phosphate + H+ | cytosol | 3.1.4.46 | SA21259_RS13795 or (SA21259_RS06540 or SA21259_RS09195 or SA21259_RS11585) | -
Lysophospholipase L1 (2-acylglycerophosphoethanolamine, n-C14:0) | 1-Acyl-sn-glycero-3-phosphoethanolamine (n-C14:0) + H2O -> sn-Glycero-3-phosphoethanolamine + H+ + tetradecanoate (n-C14:0) | cytosol | 3.1.1.5 | SA21259_RS07890 or SA21259_RS11830 | -
Lysophospholipase L1 (2-acylglycerophosphoethanolamine, n-C14:1) | 1-Acyl-sn-glycero-3-phosphoethanolamine (n-C14:1) + H2O -> sn-Glycero-3-phosphoethanolamine + H+ + tetradecenoate (n-C14:1) | cytosol | 3.1.1.5 | SA21259_RS11830 or SA21259_RS07890 | -
Lysophospholipase L1 (2-acylglycerophosphoethanolamine, n-C16:0) | 1-Acyl-sn-glycero-3-phosphoethanolamine (n-C16:0) + H2O -> sn-Glycero-3-phosphoethanolamine + H+ + Hexadecanoate (n-C16:0) | cytosol | 3.1.1.5 | SA21259_RS07890 or SA21259_RS11830 | -
Lysophospholipase L1 (2-acylglycerophosphoethanolamine, n-C16:1) | 1-Acyl-sn-glycero-3-phosphoethanolamine (n-C16:1) + H2O -> sn-Glycero-3-phosphoethanolamine + H+ + Hexadecenoate (n-C16:1) | cytosol | 3.1.1.5 | SA21259_RS11830 or SA21259_RS07890 | -
Lysophospholipase L1 (2-acylglycerophosphoethanolamine, n-C18:0) | 1-Acyl-sn-glycero-3-phosphoethanolamine (n-C18:0) + H2O -> sn-Glycero-3-phosphoethanolamine + H+ + octadecanoate (n-C18:0) | cytosol | 3.1.1.5 | SA21259_RS07890 or SA21259_RS11830 | -
Lysophospholipase L1 (2-acylglycerophosphoethanolamine, n-C18:1) | 1-Acyl-sn-glycero-3-phosphoethanolamine (n-C18:1) + H2O -> sn-Glycero-3-phosphoethanolamine + H+ + octadecenoate (n-C18:1) | cytosol | 3.1.1.5 | SA21259_RS07890 or SA21259_RS11830 | -
Lysophospholipase L1 (2-acylglycerophosphoglycerol, n-C12:0) | 1-Acyl-sn-glycero-3-phosphoglycerol (n-C12:0) + H2O -> laurate + Glycerophosphoglycerol + H+ | cytosol | 3.1.1.5 | SA21259_RS11830 or SA21259_RS07890 | -
Glycerophosphodiester phosphodiesterase (Glycerophosphoglycerol) | Glycerophosphoglycerol + H2O -> Glycerol 3-phosphate + Glycerol + H+ | cytosol | 3.1.4.46 | SA21259_RS13795 or (SA21259_RS06540 or SA21259_RS11585 or SA21259_RS09195) | -
Lysophospholipase L1 (2-acylglycerophosphoglycerol, n-C14:0) | 1-Acyl-sn-glycero-3-phosphoglycerol (n-C14:0) + H2O -> Glycerophosphoglycerol + H+ + tetradecanoate (n-C14:0) | cytosol | 3.1.1.5 | SA21259_RS07890 or SA21259_RS11830 | -
Lysophospholipase L1 (2-acylglycerophosphoglycerol, n-C14:1) | 1-Acyl-sn-glycero-3-phosphoglycerol (n-C14:1) + H2O -> Glycerophosphoglycerol + H+ + tetradecenoate (n-C14:1) | cytosol | 3.1.1.5 | SA21259_RS07890 or SA21259_RS11830 | -
Lysophospholipase L1 (2-acylglycerophosphoglycerol, n-C16:0) | 1-Acyl-sn-glycero-3-phosphoglycerol (n-C16:0) + H2O -> Glycerophosphoglycerol + H+ + Hexadecanoate (n-C16:0) | cytosol | 3.1.1.5 | SA21259_RS11830 or SA21259_RS07890 | -
Lysophospholipase L1 (2-acylglycerophosphoglycerol, n-C16:1) | 1-Acyl-sn-glycero-3-phosphoglycerol (n-C16:1) + H2O -> Glycerophosphoglycerol + H+ + Hexadecenoate (n-C16:1) | cytosol | 3.1.1.5 | SA21259_RS07890 or SA21259_RS11830 | -
Lysophospholipase L1 (2-acylglycerophosphoglycerol, n-C18:0) | 1-Acyl-sn-glycero-3-phosphoglycerol (n-C18:0) + H2O -> Glycerophosphoglycerol + H+ + octadecanoate (n-C18:0) | cytosol | 3.1.1.5 | SA21259_RS07890 or SA21259_RS11830 | -
Lysophospholipase L1 (2-acylglycerophosphoglycerol, n-C18:1) | 1-Acyl-sn-glycero-3-phosphoglycerol (n-C18:1) + H2O -> Glycerophosphoglycerol + H+ + octadecenoate (n-C18:1) | cytosol | 3.1.1.5 | SA21259_RS11830 or SA21259_RS07890 | -
Lysophospholipase L2 (2-acylglycerophosphotidate, n-C12:0) | 2-dodecanoyl-sn-glycerol 3-phosphate + H2O -> laurate + Glycerol 3-phosphate + 2 H+ | cytosol | 3.1.1.5 | SA21259_RS11830 or SA21259_RS07890 | -
Lysophospholipase L2 (2-acylglycerophosphotidate, n-C14:0) | 2-tetradecanoyl-sn-glycerol 3-phosphate + H2O -> Glycerol 3-phosphate + 2 H+ + tetradecanoate (n-C14:0) | cytosol | 3.1.1.5 | SA21259_RS11830 or SA21259_RS07890 | -
Lysophospholipase L2 (2-acylglycerophosphotidate, n-C14:1) | 2-tetradec-7-enoyl-sn-glycerol 3-phosphate + H2O -> Glycerol 3-phosphate + 2 H+ + tetradecenoate (n-C14:1) | cytosol | 3.1.1.5 | SA21259_RS11830 or SA21259_RS07890 | -
Lysophospholipase L2 (2-acylglycerophosphotidate, n-C16:0) | 2-hexadecanoyl-sn-glycerol 3-phosphate + H2O -> Glycerol 3-phosphate + 2 H+ + Hexadecanoate (n-C16:0) | cytosol | 3.1.1.5 | SA21259_RS07890 or SA21259_RS11830 | -
Lysophospholipase L2 (2-acylglycerophosphotidate, n-C16:1) | 2-hexadec-9-enoyl-sn-glycerol 3-phosphate + H2O -> Glycerol 3-phosphate + 2 H+ + Hexadecenoate (n-C16:1) | cytosol | 3.1.1.5 | SA21259_RS07890 or SA21259_RS11830 | -
Lysophospholipase L2 (2-acylglycerophosphotidate, n-C18:0) | 2-octadecanoyl-sn-glycerol 3-phosphate + H2O -> Glycerol 3-phosphate + 2 H+ + octadecanoate (n-C18:0) | cytosol | 3.1.1.5 | SA21259_RS07890 or SA21259_RS11830 | -
Lysophospholipase L2 (2-acylglycerophosphotidate, n-C18:1) | 2-octadec-11-enoyl-sn-glycerol 3-phosphate + H2O -> Glycerol 3-phosphate + 2 H+ + octadecenoate (n-C18:1) | cytosol | 3.1.1.5 | SA21259_RS11830 or SA21259_RS07890 | -
Lysophospholipase L2 (2-acylglycerophosphoethanolamine, n-C12:0) | 2-Acyl-sn-glycero-3-phosphoethanolamine (n-C12:0) + H2O -> laurate + sn-Glycero-3-phosphoethanolamine + H+ | cytosol | 3.1.1.5 | SA21259_RS07890 or SA21259_RS11830 | -
Lysophospholipase L2 (2-acylglycerophosphoethanolamine, n-C14:0) | 2-Acyl-sn-glycero-3-phosphoethanolamine (n-C14:0) + H2O -> sn-Glycero-3-phosphoethanolamine + H+ + tetradecanoate (n-C14:0) | cytosol | 3.1.1.5 | SA21259_RS11830 or SA21259_RS07890 | -
Lysophospholipase L2 (2-acylglycerophosphoethanolamine, n-C14:1) | 2-Acyl-sn-glycero-3-phosphoethanolamine (n-C14:1) + H2O -> sn-Glycero-3-phosphoethanolamine + H+ + tetradecenoate (n-C14:1) | cytosol | 3.1.1.5 | SA21259_RS11830 or SA21259_RS07890 | -
Lysophospholipase L2 (2-acylglycerophosphoethanolamine, n-C16:0) | 2-Acyl-sn-glycero-3-phosphoethanolamine (n-C16:0) + H2O -> sn-Glycero-3-phosphoethanolamine + H+ + Hexadecanoate (n-C16:0) | cytosol | 3.1.1.5 | SA21259_RS07890 or SA21259_RS11830 | -
Lysophospholipase L2 (2-acylglycerophosphoethanolamine, n-C16:1) | 2-Acyl-sn-glycero-3-phosphoethanolamine (n-C16:1) + H2O -> sn-Glycero-3-phosphoethanolamine + H+ + Hexadecenoate (n-C16:1) | cytosol | 3.1.1.5 | SA21259_RS07890 or SA21259_RS11830 | -
Lysophospholipase L2 (2-acylglycerophosphoethanolamine, n-C18:0) | 2-Acyl-sn-glycero-3-phosphoethanolamine (n-C18:0) + H2O -> sn-Glycero-3-phosphoethanolamine + H+ + octadecanoate (n-C18:0) | cytosol | 3.1.1.5 | SA21259_RS07890 or SA21259_RS11830 | -
Lysophospholipase L2 (2-acylglycerophosphoethanolamine, n-C18:1) | 2-Acyl-sn-glycero-3-phosphoethanolamine (n-C18:1) + H2O -> sn-Glycero-3-phosphoethanolamine + H+ + octadecenoate (n-C18:1) | cytosol | 3.1.1.5 | SA21259_RS07890 or SA21259_RS11830 | -
Lysophospholipase L2 (2-acylglycerophosphoglycerol, n-C12:0) | 2-Acyl-sn-glycero-3-phosphoglycerol (n-C12:0) + H2O -> laurate + Glycerophosphoglycerol + H+ | cytosol | 3.1.1.5 | SA21259_RS07890 or SA21259_RS11830 | -
Lysophospholipase L2 (2-acylglycerophosphoglycerol, n-C14:0) | 2-Acyl-sn-glycero-3-phosphoglycerol (n-C14:0) + H2O -> Glycerophosphoglycerol + H+ + tetradecanoate (n-C14:0) | cytosol | 3.1.1.5 | SA21259_RS11830 or SA21259_RS07890 | -
Lysophospholipase L2 (2-acylglycerophosphoglycerol, n-C14:1) | 2-Acyl-sn-glycero-3-phosphoglycerol (n-C14:1) + H2O -> Glycerophosphoglycerol + H+ + tetradecenoate (n-C14:1) | cytosol | 3.1.1.5 | SA21259_RS07890 or SA21259_RS11830 | -
Lysophospholipase L2 (2-acylglycerophosphoglycerol, n-C16:0) | 2-Acyl-sn-glycero-3-phosphoglycerol (n-C16:0) + H2O -> Glycerophosphoglycerol + H+ + Hexadecanoate (n-C16:0) | cytosol | 3.1.1.5 | SA21259_RS07890 or SA21259_RS11830 | -
Lysophospholipase L2 (2-acylglycerophosphoglycerol, n-C16:1) | 2-Acyl-sn-glycero-3-phosphoglycerol (n-C16:1) + H2O -> Glycerophosphoglycerol + H+ + Hexadecenoate (n-C16:1) | cytosol | 3.1.1.5 | SA21259_RS07890 or SA21259_RS11830 | -
Lysophospholipase L2 (2-acylglycerophosphoglycerol, n-C18:0) | 2-Acyl-sn-glycero-3-phosphoglycerol (n-C18:0) + H2O -> Glycerophosphoglycerol + H+ + octadecanoate (n-C18:0) | cytosol | 3.1.1.5 | SA21259_RS11830 or SA21259_RS07890 | -
Lysophospholipase L2 (2-acylglycerophosphoglycerol, n-C18:1) | 2-Acyl-sn-glycero-3-phosphoglycerol (n-C18:1) + H2O -> Glycerophosphoglycerol + H+ + octadecenoate (n-C18:1) | cytosol | 3.1.1.5 | SA21259_RS11830 or SA21259_RS07890 | -

Genes: SA21259_RS15605, SA21259_RS11620, SA21259_RS14335, SA21259_RS06165, 904744.3.2012.peg, SA21259_RS07105, SA21259_RS07775, SA21259_RS05380, SA21259_RS08090, SA21259_RS15610, SA21259_RS07595, SA21259_RS16785, SA21259_RS04885, SA21259_RS07895, SA21259_RS07900, SA21259_RS13795, SA21259_RS06540, SA21259_RS09195, SA21259_RS11585, SA21259_RS11830, SA21259_RS07890, SA21259_RS07980

Subsystem: Glycerophospholipid metabolism